Histidine metabolism - Escherichia coli DH1
KEGG pathway edj00340
Organism: Escherichia coli DH1 (Prokaryotes > Bacteria > Enterobacteria > Escherichia)
Derived from the reference map by orthology, which does not show that the pathway is active here.
Class: Metabolism > Amino acid metabolism

Histidine biosynthesis, PRPP => histidine (module M00026, complete in this genome):
(1) 5-Phospho-alpha-D-ribose 1-diphosphate <=> 1-(5-Phospho-D-ribosyl)-ATP. 1-(5-Phospho-D-ribosyl)-ATP + Diphosphate <=> ATP + 5-Phospho-alpha-D-ribose 1-diphosphate (R01071, EC 2.4.2.17). Catalysed by ATP phosphoribosyltransferase: hisG (ECDH1ME8569_1955).
(2) 1-(5-Phospho-D-ribosyl)-ATP => Phosphoribosyl-AMP. 1-(5-Phospho-D-ribosyl)-ATP + H2O <=> Phosphoribosyl-AMP + Diphosphate (R04035, EC 3.6.1.31). Catalysed by phosphoribosyl-AMP cyclohydrolase / phosphoribosyl-ATP pyrophosphohydrolase: hisI (ECDH1ME8569_1962).
(3) Phosphoribosyl-AMP => 5-(5-Phospho-D-ribosylaminoformimino)-1-(5-phosphoribosyl)-imidazole-4-carboxamide. Phosphoribosyl-AMP + H2O <=> 5-(5-Phospho-D-ribosylaminoformimino)-1-(5-phosphoribosyl)-imidazole-4-carboxamide (R04037, EC 3.5.4.19). Catalysed by phosphoribosyl-AMP cyclohydrolase / phosphoribosyl-ATP pyrophosphohydrolase: hisI.
(4) 5-(5-Phospho-D-ribosylaminoformimino)-1-(5-phosphoribosyl)-imidazole-4-carboxamide <=> N-(5'-Phospho-D-1'-ribulosylformimino)-5-amino-1-(5''-phospho-D-ribosyl)-4-imidazolecarboxamide (R04640, EC 5.3.1.16). Catalysed by phosphoribosylformimino-5-aminoimidazole carboxamide ribotide isomerase: hisA (ECDH1ME8569_1960).
(5) N-(5'-Phospho-D-1'-ribulosylformimino)-5-amino-1-(5''-phospho-D-ribosyl)-4-imidazolecarboxamide => D-erythro-1-(Imidazol-4-yl)glycerol 3-phosphate. N-(5'-Phospho-D-1'-ribulosylformimino)-5-amino-1-(5''-phospho-D-ribosyl)-4-imidazolecarboxamide + L-Glutamine <=> D-erythro-1-(Imidazol-4-yl)glycerol 3-phosphate + 1-(5'-Phosphoribosyl)-5-amino-4-imidazolecarboxamide + L-Glutamate (R04558, EC 4.3.2.10). Catalysed by imidazole glycerol-phosphate synthase subunit HisF: hisF (ECDH1ME8569_1961); imidazole glycerol-phosphate synthase subunit HisH: hisH (ECDH1ME8569_1959).
(6) D-erythro-1-(Imidazol-4-yl)glycerol 3-phosphate => 3-(Imidazol-4-yl)-2-oxopropyl phosphate. D-erythro-1-(Imidazol-4-yl)glycerol 3-phosphate <=> 3-(Imidazol-4-yl)-2-oxopropyl phosphate + H2O (R03457, EC 4.2.1.19). Catalysed by imidazoleglycerol-phosphate dehydratase / histidinol-phosphatase: hisB (ECDH1ME8569_1958).
(7) 3-(Imidazol-4-yl)-2-oxopropyl phosphate <=> L-Histidinol phosphate. L-Histidinol phosphate + 2-Oxoglutarate <=> 3-(Imidazol-4-yl)-2-oxopropyl phosphate + L-Glutamate (R03243, EC 2.6.1.9). Catalysed by histidinol-phosphate aminotransferase: hisC (ECDH1ME8569_1957).
(8) L-Histidinol phosphate => L-Histidinol. L-Histidinol phosphate + H2O <=> L-Histidinol + Orthophosphate (R03013, EC 3.1.3.15). Catalysed by imidazoleglycerol-phosphate dehydratase / histidinol-phosphatase: hisB.
(9) L-Histidinol => L-Histidinal. L-Histidinol + NAD+ <=> L-Histidinal + NADH + H+ (R03012, EC 1.1.1.23). Catalysed by histidinol dehydrogenase: hisD (ECDH1ME8569_1956).
(10) L-Histidinal => L-Histidine. L-Histidinal + H2O + NAD+ <=> L-Histidine + NADH + H+ (R01163, EC 1.1.1.23). Catalysed by histidinol dehydrogenase: hisD.

Modules complete in this genome:
Histidine biosynthesis, PRPP => histidine (M00026)
